AGORA2 Escherichia coli DEC11D: Sulfur metabolism
Organism: Escherichia coli DEC11D
12 reactions and 20 genes.

1. S-Alkyl-L-cysteine S-oxide alkyl-sulfenate-lyase (ACOASL)
   S-Alkyl-L-cysteine S-oxide <=> 2-aminoacrylic acid + Alkyl sulfenate  (cytosol)
   Genes: BE97_RS07130 or WP_001295517.1

2. Adenosine phosphosulfate reductase (Menaquinol) (APSRmq), EC 1.8.4.8
   Menaquinol 8 + Phosphoadenosine phosphosulfate => 2 H+ + Menaquinone 8 + adenosine 3,5-bismonophosphate(4-) + Sulfite  (cytosol)
   Genes: 868189.3.3465_12.peg

3. sulfite reductase (NADPH2) (SULRi), EC 1.8.1.2
   5 H+ + 3 NADPH + Sulfite => 3 H2O + Hydrogen sulfide + 3 NADP+  (cytosol)
   Genes: 868189.3.3466_14.peg or 868189.3.3467_15.peg

4. Thiosulfate Sulfurtransferase (THSFST), EC 2.8.1.1
   hydrogen cyanide + thiosulfate(2-) <=> H+ + Sulfite + thiocyanate  (cytosol)
   Genes: BE97_RS04975

5. thiol-containing-reductant:hydroperoxide oxidoreductase (H2O2OR)
   2 Aryl thiol + Hydroperoxide <=> H2O + alcohol + Oxidized thiol-containing reductant (R-S-S-R)  (cytosol)
   Genes: WP_001068682.1

6. S-Methyl-3-phospho-1-thio-D-glycerate phosphohydrolase (MPTGPH)
   H2O + S-Methyl-3-phospho-1-thio-D-glycerate <=> H+ + S-Methyl-1-thio-D-glycerate + phosphate  (cytosol)
   Genes: WP_001031729.1 or BE97_RS05165

7. Sulfoacetaldehyde acetyltransferase (SACALDACT), EC 2.3.3.15
   phosphate + Sulfoacetaldehyde => Acetyl phosphate + H+ + Sulfite  (cytosol)
   Genes: BE97_RS21020 or WP_001285908.1

8. Sulfate adenyltransferase (SADT2), EC 2.7.7.4
   ATP + GTP + H2O + sulfate => 5-adenylyl sulfate(2-) + GDP + phosphate + Diphosphate  (cytosol)
   Genes: (BE97_RS08550 or WP_000372392.1) and BE97_RS08555

9. Taurine dioxygenase (TAUDO), EC 1.14.11.17
   2-Oxoglutarate + O2 + Taurine => Aminoacetaldehyde + CO2 + H+ + Sulfite + Succinate  (cytosol)
   Genes: BE97_RS20865

10. FMN-dependent monooxygenase taurine (TFMO2)
   Reduced FMN + O2 + Taurine => Aminoacetaldehyde + FMN + H2O + H+ + Sulfite  (cytosol)
   Genes: BE97_RS17930 or WP_000055996.1

11. AMP,sulfite:thioredoxin-disulfide oxidoreductase(adenosine-5-phosphosulfate-forming) (PAAMOR), EC 1.8.4.10
   H2O + Phosphoadenosine phosphosulfate + Reduced thioredoxin => AMP + 2 H+ + phosphate + Sulfite + Oxidized thioredoxin  (cytosol)
   Genes: BE97_RS08500 and unknown gene

12. Thioredoxin reductase (EC 1.8.1.9) (TRDRr)
   H+ + NADPH + Oxidized thioredoxin <=> NADP+ + Reduced thioredoxin  (cytosol)
   Genes: BE97_RS18175 or WP_000537418.1